Path2Models BMID000000140742: Pyrimidine metabolism
Organism: Chlamydophila psittaci (strain ATCC VR-125 / 6BC)
46 reactions and 36 genes.
The model assigns no subsystems; reactions are grouped by the KEGG pathway of their KEGG reaction, so a group may be only a fragment of its pathway. Arrows are two-way because the pipeline did not curate directions.

1. ATP:UMP phosphotransferase, EC 2.7.4.14, 2.7.4.22, 2.7.4.25, 2.7.4.4
   UDP + ADP <-> ATP + UMP(2-)  (intracellular)
   Genes: CPSIT_0053 or CPSIT_0196 or MetaCyc_GC1A_447_MONOMER or MetaCyc_GC1A_399_MONOMER

2. Uridine 5'-monophosphate phosphohydrolase, EC 3.1.3.1, 3.1.3.2, 3.1.3.25, 3.1.3.31, 3.1.3.5, 3.1.4.16
   H2O + UMP(2-) <-> uridine + phosphate  (intracellular)
   Genes: CPSIT_0563

3. ATP:uridine 5'-phosphotransferase, EC 2.7.1.48
   H(+) + ADP + UMP(2-) <-> uridine + ATP  (intracellular)

4. Cytidine aminohydrolase, EC 3.5.4.5
   H(+) + H2O + cytidine <-> NH4(+) + uridine  (intracellular)

5. CTP aminohydrolase, EC 3.5.4.13
   H(+) + H2O + CTP(3-) <-> UTP (3-) + NH4(+)  (intracellular)
   Genes: CPSIT_0438

6. UTP:ammonia ligase (ADP-forming), EC 6.3.4.2
   2 H(+) + CTP(3-) + ADP + phosphate <-> UTP (3-) + NH4(+) + ATP  (intracellular)
   Genes: CPSIT_0635

7. dCTP aminohydrolase, EC 3.5.4.13, 3.5.4.14
   H(+) + H2O + dCTP(3-) <-> NH4(+) + dUTP(3-)  (intracellular)
   Genes: CPSIT_0438 or MetaCyc_GC1A_392_MONOMER

8. dUTP nucleotidohydrolase, EC 3.6.1.19, 3.6.1.23
   H2O + dUTP(3-) <-> H(+) + diphosphate(3-) + dUMP  (intracellular)
   Genes: CPSIT_0376 or CPSIT_1042 or MetaCyc_GC1A_658_MONOMER

9. ATP:dUMP phosphotransferase, EC 2.7.4.14, 2.7.4.22, 2.7.4.25, 2.7.4.4, 2.7.4.9, 2.7.4.-
   dUDP + ADP <-> dUMP + ATP  (intracellular)
   Genes: CPSIT_0549

10. 5,10-Methylenetetrahydrofolate:dUMP C-methyltransferase, EC 2.1.1.45
   (6R)-5,10-methylenetetrahydrofolate + dUMP <-> dTMP + dihydrofolate(2-)  (intracellular)

11. ATP:dTMP phosphotransferase, EC 2.7.4.12, 2.7.4.9
   dTDP + ADP <-> dTMP + ATP  (intracellular)
   Genes: CPSIT_0549 or MetaCyc_GC1A_983_MONOMER

12. Thymidylate 5'-phosphohydrolase, EC 3.1.3.35, 3.1.3.5
   H2O + dTMP <-> thymidine + phosphate  (intracellular)
   Genes: CPSIT_0563

13. ATP:thymidine 5'-phosphotransferase, EC 2.7.1.21
   H(+) + dTMP + ADP <-> ATP + thymidine  (intracellular)

14. thymidine:phosphate deoxy-alpha-D-ribosyltransferase, EC 2.4.2.2, 2.4.2.4
   thymidine + phosphate <-> thymine + 2-deoxy-alpha-D-ribose 1-phosphate(2-)  (intracellular)

15. Orotidine-5'-phosphate:diphosphate phospho-alpha-D-ribosyl-transferase, EC 2.4.2.10
   orotate + 5-phosphoribosyl diphosphate <-> diphosphate(3-) + orotidine 5'-phosphate(3-)  (intracellular)
   Genes: CPSIT_0149 or MetaCyc_GC1A_405_MONOMER

16. orotidine-5'-phosphate carboxy-lyase (UMP-forming), EC 4.1.1.23
   H(+) + orotidine 5'-phosphate(3-) <-> CO(2) + UMP(2-)  (intracellular)

17. Uridine triphosphate pyrophosphohydrolase, EC 3.1.3.31, 3.1.4.1, 3.6.1.19, 3.6.1.23, 3.6.1.8, 3.6.1.9
   H(+) + diphosphate(3-) + UMP(2-) <-> UTP (3-) + H2O  (intracellular)
   Genes: CPSIT_1042

18. UTP:RNA uridylyltransferase, EC 2.7.7.48, 2.7.7.52, 2.7.7.6
   diphosphate(3-) + A 3'-phosphopolynucleotide <-> UTP (3-) + A 3'-phosphopolynucleotide  (intracellular)
   Genes: CPSIT_0127 or CPSIT_0733 or CPSIT_0734

19. polyribonucleotide:phosphate uridylyltransferase, EC 2.7.7.8
   UDP + A 3'-phosphopolynucleotide <-> A 3'-phosphopolynucleotide + phosphate  (intracellular)
   Genes: CPSIT_0809

20. CTP:RNA cytidylyltransferase (DNA-directed), EC 2.7.7.48, 2.7.7.6
   A 3'-phosphopolynucleotide + CTP(3-) <-> diphosphate(3-) + A 3'-phosphopolynucleotide  (intracellular)
   Genes: CPSIT_0127 or CPSIT_0733 or CPSIT_0734

21. polyribonucleotide:phosphate cytidylyltransferase, EC 2.7.7.8
   CDP + A 3'-phosphopolynucleotide <-> A 3'-phosphopolynucleotide + phosphate  (intracellular)
   Genes: CPSIT_0809

22. Deoxycytidine triphosphate:DNA deoxynucleotidyltransferase (DNA-directed), EC 2.7.7.7
   diphosphate(3-) + DNA <-> dCTP(3-) + DNA  (intracellular)
   Genes: CPSIT_0085 or CPSIT_0097 or CPSIT_0144 or CPSIT_0363 or CPSIT_0416 or CPSIT_0447 or CPSIT_0484 or CPSIT_0550

23. ATP:dCDP phosphotransferase, EC 2.7.4.6
   H(+) + ATP + dCDP <-> dCTP(3-) + ADP  (intracellular)
   Genes: CPSIT_0135 or MetaCyc_GC1A_1022_MONOMER

24. deoxythymidine triphosphate:DNA deoxynucleotidyltransferase (DNA-directed), EC 2.7.7.7
   diphosphate(3-) + DNA <-> dTTP(3-) + DNA  (intracellular)
   Genes: CPSIT_0085 or CPSIT_0097 or CPSIT_0144 or CPSIT_0363 or CPSIT_0416 or CPSIT_0447 or CPSIT_0484 or CPSIT_0550

25. ATP:dTDP phosphotransferase, EC 2.7.4.6
   H(+) + dTDP + ATP <-> dTTP(3-) + ADP  (intracellular)
   Genes: CPSIT_0135 or MetaCyc_GC1A_1022_MONOMER

26. UMP:diphosphate phospho-alpha-D-ribosyltransferase, EC 2.4.2.9
   uracil + 5-phosphoribosyl diphosphate <-> diphosphate(3-) + UMP(2-)  (intracellular)

27. UDP phosphohydrolase, EC 3.1.3.31, 3.6.1.15, 3.6.1.22, 3.6.1.42, 3.6.1.5, 3.6.1.6, 3.6.1.9, 3.6.4.9
   UDP + H2O <-> H(+) + UMP(2-) + phosphate  (intracellular)

28. ATP:UDP phosphotransferase, EC 2.7.4.6
   H(+) + UDP + ATP <-> UTP (3-) + ADP  (intracellular)
   Genes: CPSIT_0135 or MetaCyc_GC1A_1022_MONOMER

29. UTP:L-glutamine amido-ligase (ADP-forming), EC 6.3.4.2
   2 H(+) + CTP(3-) + ADP + L-glutamate + phosphate <-> UTP (3-) + H2O + ATP + L-glutamine zwitterion  (intracellular)
   Genes: CPSIT_0635 or MetaCyc_GC1A_1030_MONOMER

30. hydrogen-carbonate:L-glutamine amido-ligase (ADP-forming, carbamate-phosphorylating), EC 6.3.5.5
   H2O + 2 ATP + L-glutamine zwitterion + bicarbonate <-> 2 H(+) + carbamoyl phosphate(2-) + 2 ADP + L-glutamate + phosphate  (intracellular)

31. carbamoyl-phosphate:L-aspartate carbamoyltransferase, EC 2.1.3.2
   H(+) + N-carbamoyl-L-aspartate(2-) + phosphate <-> carbamoyl phosphate(2-) + L-aspartate(1-)  (intracellular)

32. UTP phosphohydrolase, EC 3.1.3.31, 3.1.3.8, 3.6.1.15, 3.6.1.28, 3.6.1.3, 3.6.1.39, 3.6.1.5, 3.6.1.6, 3.6.1.9, 3.6.3.44, 3.6.4.1, 3.6.4.12, 3.6.4.13, 3.6.4.2, 3.6.4.8, 3.6.4.9
   H(+) + H(+) + UDP + phosphate <-> UTP (3-) + H2O  (intracellular)
   Genes: MetaCyc_GC1A_437_MONOMER

33. ATP:dUDP phosphotransferase, EC 2.7.4.6
   H(+) + ATP + dUDP <-> dUTP(3-) + ADP  (intracellular)
   Genes: CPSIT_0135 or MetaCyc_GC1A_1022_MONOMER

34. Cytidine-5'-monophosphate phosphohydrolase, EC 3.1.3.1, 3.1.3.2, 3.1.3.5
   H2O + CMP <-> cytidine + phosphate  (intracellular)
   Genes: CPSIT_0563

35. ATP:cytidine 5'-phosphotransferase, EC 2.7.1.-, 2.7.1.48, 2.7.1.76
   H(+) + CMP + ADP <-> ATP + cytidine  (intracellular)

36. (S)-dihydroorotate amidohydrolase, EC 3.5.2.3
   H2O + (S)-dihydroorotate <-> H(+) + N-carbamoyl-L-aspartate(2-)  (intracellular)

37. 2'-Deoxyuridine 5'-diphosphate:oxidized-thioredoxin 2'-oxidoreductase, EC 1.17.4.1
   thioredoxin + UDP <-> thioredoxin disulfide + H2O + dUDP  (intracellular)
   Genes: CPSIT_0825 or CPSIT_0826 or MetaCyc_GC1A_1007_MONOMER

38. NADPH:oxidized-thioredoxin oxidoreductase, EC 1.6.4.5, 1.8.1.9
   H(+) + thioredoxin disulfide + NADPH <-> thioredoxin + NADP(+)  (intracellular)
   Genes: CPSIT_0507 or MetaCyc_GC1A_965_MONOMER

39. 2'-Deoxycytidine diphosphate:oxidized-thioredoxin 2'-oxidoreductase, EC 1.17.4.1
   thioredoxin + CDP <-> thioredoxin disulfide + H2O + dCDP  (intracellular)
   Genes: CPSIT_0825 or CPSIT_0826

40. ATP:dCMP phosphotransferase, EC 2.7.4.14, 2.7.4.25, 2.7.4.-
   dCDP + ADP <-> dCMP(2-) + ATP  (intracellular)
   Genes: CPSIT_0196 or MetaCyc_GC1A_399_MONOMER

41. 2'-Deoxycytidine 5'-monophosphate phosphohydrolase, EC 3.1.3.-, 3.1.3.5
   H2O + dCMP(2-) <-> 2'-deoxycytidine + phosphate  (intracellular)
   Genes: CPSIT_0563

42. dCDP nucleotidohydrolase, EC 3.6.1.12, 3.6.1.15, 3.6.1.19, 3.6.1.6, 3.6.1.9
   H2O + dCDP <-> H(+) + dCMP(2-) + phosphate  (intracellular)
   Genes: CPSIT_0196

43. ATP:CDP phosphotransferase, EC 2.7.4.3, 2.7.4.6
   H(+) + CDP + ATP <-> CTP(3-) + ADP  (intracellular)
   Genes: CPSIT_0135 or MetaCyc_GC1A_1022_MONOMER

44. CTP phosphohydrolase, EC 3.1.3.2, 3.1.3.8, 3.1.4.16, 3.1.4.37, 3.6.1.15, 3.6.1.28, 3.6.1.3, 3.6.1.5, 3.6.1.6, 3.6.1.9, 3.6.3.44, 3.6.4.1, 3.6.4.12, 3.6.4.13, 3.6.4.2, 3.6.4.8, 3.6.4.9
   H2O + CTP(3-) <-> H(+) + CDP + phosphate  (intracellular)
   Genes: MetaCyc_GC1A_437_MONOMER

45. ATP:CMP phosphotransferase, EC 2.7.4.14, 2.7.4.25, 2.7.4.3
   CDP + ADP <-> ATP + CMP  (intracellular)
   Genes: CPSIT_0196 or MetaCyc_GC1A_399_MONOMER

46. CDP phosphohydrolase, EC 3.1.3.2, 3.1.3.31, 3.1.4.16, 3.1.4.37, 3.6.1.15, 3.6.1.5, 3.6.1.6, 3.6.1.9, 3.6.4.9
   H2O + CDP <-> H(+) + CMP + phosphate  (intracellular)